AGORA 1.03 Propionibacterium acidipropionici ATCC 4875: genome-scale metabolic model of Propionibacterium acidipropionici ATCC 4875
AGORA reconstructs the metabolism of human gut microbes semi-automatically (Magnusdottir et al. 2017, PMID 27893703).

The model has 1382 reactions, 1200 metabolites and 926 genes. Metabolites by compartment: cytosol 1047, extracellular space 153.

Subsystems (reactions, genes):
- Transport, extracellular: 171, 130
- Exchange/demand reaction: 160, 100
- Glycerophospholipid metabolism: 132, 30
- Fatty acid synthesis: 117, 17
- Nucleotide interconversion: 57, 28
- Glycolysis/gluconeogenesis: 37, 52
- Valine, leucine, and isoleucine metabolism: 34, 24
- Cell wall biosynthesis: 30, 21
- Lipopolysaccharide biosynthesis: 30, 2
- Arginine and proline metabolism: 27, 32
- Starch and sucrose metabolism: 27, 19
- Vitamin B12 metabolism: 26, 26
- Folate metabolism: 26, 26
- Pentose phosphate pathway: 24, 34
- Citric acid cycle: 22, 25
- Glycine, serine, alanine, and threonine metabolism: 22, 37
- Methionine and cysteine metabolism: 21, 18
- NAD metabolism: 20, 18
- Pyruvate metabolism: 18, 25
- Peptide metabolism: 18, 5
- Ubiquinone and other terpenoid-quinone biosynthesis: 18, 9
- Vitamin B2 metabolism: 16, 15
- Fructose and mannose metabolism: 14, 17
- Pentose and glucuronate interconversions: 13, 20
- Histidine metabolism: 13, 15
- Phenylalanine metabolism: 13, 17
- CoA synthesis: 12, 17
- Terpenoid backbone biosynthesis: 12, 7
- Pyrimidine catabolism: 12, 9
- Purine synthesis: 11, 11
- Pyrimidine synthesis: 11, 13
- Reactions with no subsystem: 11, 31
- Glyoxylate and dicarboxylate metabolism: 11, 6
- Propanoate metabolism: 10, 16
- Glutamate metabolism: 10, 12
- Purine catabolism: 10, 7
- Aminosugar metabolism: 10, 11
- Alanine and aspartate metabolism: 10, 14
- Heme synthesis: 10, 11
- Thiamine metabolism: 9, 9
- Tryptophan metabolism: 9, 9
- Vitamin B6 metabolism: 8, 16
- Inositol phosphate metabolism: 7, 12
- Plant polysaccharide degradation: 7, 12
- Galactose metabolism: 7, 14
- Unassigned: 7, 9
- Lysine metabolism: 6, 6
- Urea cycle: 6, 6
- Sulfur metabolism: 6, 8
- Tyrosine metabolism: 5, 14
- beta-Alanine metabolism: 5, 5
- Oxidative phosphorylation: 5, 7
- Nitrogen metabolism: 5, 8
- Nucleotide salvage pathway: 4, 4
- Cholesterol metabolism: 4, 2
- Squalene and cholesterol synthesis: 4, 7
- Biotin metabolism: 3, 3
- Miscellaneous: 3, 3
- ROS detoxification: 3, 6
- Benzoate degradation: 2, 2
- Butanoate metabolism: 2, 2
- Fatty acid oxidation: 2, 4
- Glutathione metabolism: 2, 6
- Nucleotide sugar metabolism: 2, 2
- tRNA Charging: 2, 2
- Bile acid synthesis: 2, 9
- Methane metabolism: 1, 1
- Ascorbate and aldarate metabolism: 1, 1
- Tetrahydrobiopterin metabolism: 1, 1
- O-Glycan degradation: 1, 4
- Vitamin A metabolism: 1, 8
- Lipoate metabolism: 1, 1
- Steroid metabolism: 1, 1
- Others: 1, 1
- CoA catabolism: 1, 2

Biomass reaction biomass500: 0.0030965 10-Formyltetrahydrofolate + 0.0030965 2-Demethylmenaquinone 8 + 0.0030965 5-Methyltetrahydrofolate + 0.0030965 acyl carrier protein + 0.025011 Peptidoglycan polymer (n subunits) + 0.0030965 Adenosylcobalamin + 0.42793 L-alanine + 0.0030965 S-Adenosyl-L-methionine + 0.2467 L-argininium(1+) + 0.20083 L-asparagine + 0.20083 L-aspartate(1-) + 40.1102 ATP + 0.0030965 calcium(2+) + 0.0030965 Chloride + 0.010648 cardiolipin (tetraoctadecanoyl, n-C18:0) + 0.010648 cardiolipin (14-methyl-hexadecanoyl, anteiso-C17) + 0.010648 cardiolipin (15-methyl-hexadecanoyl, iso-C17) + 0.0030965 Coenzyme A + 0.0030965 Co2+ + 0.025011 core oligosaccharide lipid A + 0.084104 CTP + 0.0030965 Cu2+ + 0.076146 L-cysteine + 0.010003 dATP + 0.022032 dCTP + 0.022032 dGTP + DNA replication + 0.010003 dTTP + 0.0030965 Flavin adenine dinucleotide oxidized + 0.0030965 Fe2+ + 0.0030965 Fe3+ + 0.21909 L-glutamine + 0.21909 L-glutamate(1-) + 0.50987 Glycine + 0.0030965 Reduced glutathione + 0.13541 GTP + 35.5403 Water + 0.079264 L-histidine + 0.2418 L-isoleucine + 0.0030965 potassium + 0.37539 L-leucine + 0.28544 L-lysinium(1+) + 0.1278 L-methionine + 0.0030965 magnesium + 0.0030965 Mn2+ + 0.0030965 Menaquinone 8 + 0.0030965 Nicotinamide adenine dinucleotide + 0.0030965 Nicotinamide adenine dinucleotide phosphate + 0.010648 phosphatidylethanolamine (dioctadecanoyl, n-C18:0) + 0.010648 Phosphatidylethanolamine (14-methyl-hexadecanoyl, anteiso-C17) + 0.010648 Phosphatidylethanolamine (15-methyl-hexadecanoyl, iso-C17) + 0.010648 Phosphatidylglycerol (dioctadecanoyl, n-C18:0) + 0.010648 Phosphatidylglycerol (14-methyl-hexadecanoyl, anteiso-C17) + 0.010648 Phosphatidylglycerol (15-methyl-hexadecanoyl, iso-C17) + 0.15452 L-phenylalanine + 0.0030965 Protoheme + 0.18435 L-proline + Protein biosynthesis + 0.0030965 Putrescine + 0.0030965 Pyridoxal 5-phosphate + 0.0030965 Ubiquinone-8 + 0.0030965 Riboflavin + RNA transcription + 0.17946 L-serine + 0.0030965 Siroheme + 0.0030965 sulfate + 0.0030965 Spermidine + 0.0030965 5,6,7,8-Tetrahydrofolate + 0.0030965 Thiamine diphosphate + 0.21107 L-threonine + 0.047202 L-tryptophan + 0.12068 L-tyrosine + 0.025011 Undecaprenyl diphosphate + 0.090832 UTP + 0.35223 L-valine + 0.0030965 Zinc => 0.025011 Peptidoglycan polymer (n-1 subunits) + 40 ADP + 0.0030965 apoprotein + Produced biomass + 0.0030965 Cobinamide + 0.0030965 5,6-Dimethylbenzimidazole + 40 proton + 39.9969 hydrogenphosphate + 0.48459 Diphosphate